AGORA2 Streptococcus mutans 15JP3: Tetrahydrobiopterin metabolism
Organism: Streptococcus mutans 15JP3
4 reactions and 5 genes.

reaction | equation | compartment | EC | gene rule | PMID
6, 7-Dihydropteridine Reductase | 6,7-dihydrobiopterin + H+ + NADH => NAD+ + 5,6,7,8-tetrahydrobiopterin | cytosol | 1.5.1.34 | SMU20_RS07310 or SMU20_RS01935 or SMU20_RS01780 | -
GTP Cyclohydrolase I | GTP + H2O => 7,8-dihydroneopterin 3-triphosphate(4-) + Formate + H+ | cytosol | 3.5.4.16 | 857152.3.538_1.peg | -
6-Pyruvoyltetrahydropterin Synthase | 7,8-dihydroneopterin 3-triphosphate(4-) => 6-pyruvoyl-5,6,7,8-tetrahydropterin + triphosphate(5-) | cytosol | 4.2.3.12 | queD | -
NADPH:6, 7-Dihydropteridine Oxidoreductase Ec:1.5.1.34 | 6,7-dihydrobiopterin + H+ + NADPH => NADP+ + 5,6,7,8-tetrahydrobiopterin | cytosol | - | SMU20_RS07310 or SMU20_RS01935 or SMU20_RS01780 | -